A KEGG organism pathway
Organism: Microbacterium sp. RG1 (Prokaryotes > Bacteria > Actinomycetota > Microbacterium)
Derived from the reference map by orthology, which does not show that the pathway is active here.
Only part of this genome's gene assignments is listed here. (part 2 of 3)

Reaction sequence 19 (genes listed for only part of it):
1) ADP <=> dADP. dADP + Thioredoxin disulfide + H2O <=> Thioredoxin + ADP (R02017, EC 1.17.4.1). Catalysed by ribonucleoside-diphosphate reductase alpha chain: nrdE (EHF32_07430); ribonucleoside-diphosphate reductase beta chain: nrdF (EHF32_07425).
2) dADP <=> dATP. Reaction R01137.
3) New starting compound: GDP <=> dGDP. dGDP + Thioredoxin disulfide + H2O <=> GDP + Thioredoxin (R02019, EC 1.17.4.1). Catalysed by ribonucleoside-diphosphate reductase alpha chain: nrdE; ribonucleoside-diphosphate reductase beta chain: nrdF.
4) dGDP <=> dGTP. Reaction R01857.
5) New starting compound: CDP <=> dCDP. dCDP + Thioredoxin disulfide + H2O <=> Thioredoxin + CDP (R02024, EC 1.17.4.1). Catalysed by ribonucleoside-diphosphate reductase alpha chain: nrdE; ribonucleoside-diphosphate reductase beta chain: nrdF.
6) dCDP <=> dCTP. Reaction R02326.
7) New starting compound: UDP <=> dUDP. dUDP + Thioredoxin disulfide + H2O <=> Thioredoxin + UDP (R02018, EC 1.17.4.1). Catalysed by ribonucleoside-diphosphate reductase alpha chain: nrdE; ribonucleoside-diphosphate reductase beta chain: nrdF.
8) dUDP <=> dUTP. Reaction R02331.

Reaction sequence 20 (genes listed for only part of it):
1) 5-Amino-6-(1-D-ribitylamino)uracil <=> 5-Amino-5-(4-hydroxybenzyl)-6-(D-ribitylimino)-5,6-dihydrouracil. 5-Amino-6-(1-D-ribitylamino)uracil + L-Tyrosine + S-Adenosyl-L-methionine <=> 5-Amino-5-(4-hydroxybenzyl)-6-(D-ribitylimino)-5,6-dihydrouracil + Iminoglycine + L-Methionine + 5'-Deoxyadenosine (R12161, EC 2.5.1.147). Catalysed by FO synthase: cofG (EHF32_14365).
2) 5-Amino-5-(4-hydroxybenzyl)-6-(D-ribitylimino)-5,6-dihydrouracil <=> 7,8-Didemethyl-8-hydroxy-5-deazariboflavin. 5-Amino-5-(4-hydroxybenzyl)-6-(D-ribitylimino)-5,6-dihydrouracil + S-Adenosyl-L-methionine <=> 7,8-Didemethyl-8-hydroxy-5-deazariboflavin + Ammonia + L-Methionine + 5'-Deoxyadenosine (R12162, EC 4.3.1.32). Catalysed by FO synthase: cofG.
3) New starting compound: (2S)-2-Phospholactate <=> (2S)-Lactyl-2-diphospho-5'-guanosine. (2S)-2-Phospholactate + GTP <=> (2S)-Lactyl-2-diphospho-5'-guanosine + Diphosphate (R09397, EC 2.7.7.68). Catalysed by 2-phospho-L-lactate/phosphoenolpyruvate guanylyltransferase: cofC (EHF32_14350).
4) (2S)-Lactyl-2-diphospho-5'-guanosine + 7,8-Didemethyl-8-hydroxy-5-deazariboflavin <=> Coenzyme F420-0. 7,8-Didemethyl-8-hydroxy-5-deazariboflavin + (2S)-Lactyl-2-diphospho-5'-guanosine <=> Coenzyme F420-0 + GMP (R09398, EC 2.7.8.28). Catalysed by LPPG:FO 2-phospho-L-lactate transferase: cofD (EHF32_14165).
5) Coenzyme F420-0 <=> Coenzyme F420-1. Reaction R09399.
6) Coenzyme F420-1 <=> Coenzyme F420. Reaction R09400.

Reaction sequence 21 (genes listed for only part of it):
1) Glycine + Lipoylprotein <=> [Protein]-S8-aminomethyldihydrolipoyllysine + CO2 (R03425, EC 1.4.4.2). Catalysed by glycine cleavage system P protein (glycine dehydrogenase): gcvP (EHF32_06475).
2) [Protein]-S8-aminomethyldihydrolipoyllysine + Tetrahydrofolate <=> Dihydrolipoylprotein + 5,10-Methylenetetrahydrofolate + Ammonia. Reaction R04125.
3) Dihydrolipoylprotein <=> Lipoylprotein. Dihydrolipoylprotein + NAD+ <=> Lipoylprotein + NADH + H+ (R03815, EC 1.8.1.4). Catalysed by dihydrolipoyl dehydrogenase: lpdA.
4) From the substrate of step 2: Glycine + Tetrahydrofolate <=> Ammonia + 5,10-Methylenetetrahydrofolate. Glycine + Tetrahydrofolate + NAD+ <=> 5,10-Methylenetetrahydrofolate + Ammonia + CO2 + NADH + H+ (R01221, EC 1.4.1.27). Catalysed by glycine cleavage system P protein (glycine dehydrogenase): gcvP; dihydrolipoyl dehydrogenase: lpdA; glycine cleavage system H protein: gcvH (EHF32_06480).

Further reactions:
- Acetoacetyl-[acp] <=> (3R)-3-Hydroxybutanoyl-[acyl-carrier protein]. (3R)-3-Hydroxybutanoyl-[acyl-carrier protein] + NADP+ <=> Acetoacetyl-[acp] + NADPH + H+ (R04533, EC 1.1.1.100). Catalysed by 3-oxoacyl-[acyl-carrier protein] reductase: EHF32_04640.
- 3-Oxohexanoyl-[acp] <=> (3R)-3-Hydroxyhexanoyl-[acyl-carrier protein]. (3R)-3-Hydroxyhexanoyl-[acyl-carrier protein] + NADP+ <=> 3-Oxohexanoyl-[acp] + NADPH + H+ (R04953, EC 1.1.1.100). Catalysed by 3-oxoacyl-[acyl-carrier protein] reductase: EHF32_04640.
- 3-Oxooctanoyl-[acp] <=> (3R)-3-Hydroxyoctanoyl-[acyl-carrier protein]. (3R)-3-Hydroxyoctanoyl-[acyl-carrier protein] + NADP+ <=> 3-Oxooctanoyl-[acp] + NADPH + H+ (R04536, EC 1.1.1.100). Catalysed by 3-oxoacyl-[acyl-carrier protein] reductase: EHF32_04640.
- 3-Oxodecanoyl-[acp] <=> (3R)-3-Hydroxydecanoyl-[acyl-carrier protein]. (3R)-3-Hydroxydecanoyl-[acyl-carrier protein] + NADP+ <=> 3-Oxodecanoyl-[acp] + NADPH (R04534, EC 1.1.1.100). Catalysed by 3-oxoacyl-[acyl-carrier protein] reductase: EHF32_04640.
- 3-Oxododecanoyl-[acp] <=> (3R)-3-Hydroxydodecanoyl-[acyl-carrier protein]. (3R)-3-Hydroxydodecanoyl-[acyl-carrier protein] + NADP+ <=> 3-Oxododecanoyl-[acp] + NADPH + H+ (R04964, EC 1.1.1.100). Catalysed by 3-oxoacyl-[acyl-carrier protein] reductase: EHF32_04640.
- 3-Oxotetradecanoyl-[acp] <=> (3R)-3-Hydroxytetradecanoyl-[acyl-carrier protein]. (3R)-3-Hydroxytetradecanoyl-[acyl-carrier protein] + NADP+ <=> 3-Oxotetradecanoyl-[acp] + NADPH + H+ (R04566, EC 1.1.1.100). Catalysed by 3-oxoacyl-[acyl-carrier protein] reductase: EHF32_04640.
- 3-Oxohexadecanoyl-[acp] <=> (3R)-3-Hydroxypalmitoyl-[acyl-carrier protein]. (3R)-3-Hydroxypalmitoyl-[acyl-carrier protein] + NADP+ <=> 3-Oxohexadecanoyl-[acp] + NADPH + H+ (R04543, EC 1.1.1.100). Catalysed by 3-oxoacyl-[acyl-carrier protein] reductase: EHF32_04640.
- 3-Oxohexanoyl-CoA <=> Butanoyl-CoA + Acetyl-CoA. Acetyl-CoA + Butanoyl-CoA <=> CoA + 3-Oxohexanoyl-CoA (R01177, EC 2.3.1.9). Catalysed by acetyl-CoA C-acetyltransferase: EHF32_05790.
- Acetoacetyl-CoA <=> Acetyl-CoA. 2 Acetyl-CoA <=> CoA + Acetoacetyl-CoA (R00238, EC 2.3.1.9). Catalysed by acetyl-CoA C-acetyltransferase: EHF32_05790.
- D-Erythrose 4-phosphate + Glycerone phosphate <=> Sedoheptulose 1,7-bisphosphate. Sedoheptulose 1,7-bisphosphate <=> Glycerone phosphate + D-Erythrose 4-phosphate (R01829, EC 4.1.2.13). Catalysed by fructose-bisphosphate aldolase, class II: EHF32_15170.
- (R)-Mevalonate <=> (R)-5-Phosphomevalonate. ATP + (R)-Mevalonate <=> ADP + (R)-5-Phosphomevalonate (R02245, EC 2.7.1.36). Catalysed by mevalonate kinase: mvk (EHF32_04270).
- Phosphoenolpyruvate <=> Pyruvate. ATP + Pyruvate <=> ADP + Phosphoenolpyruvate (R00200, EC 2.7.1.40). Catalysed by pyruvate kinase: pyk (EHF32_04410).
- 5-Aminopentanoate <=> 5-Oxopentanoate. 5-Aminopentanoate + 2-Oxoglutarate <=> 5-Oxopentanoate + L-Glutamate (R02274, EC 2.6.1.48). Catalysed by 4-aminobutyrate aminotransferase / (S)-3-amino-2-methylpropionate transaminase / 5-aminovalerate transaminase: gabT (EHF32_08880).
- Glutaryl-CoA <=> Crotonoyl-CoA. Glutaryl-CoA + Electron-transferring flavoprotein <=> Crotonoyl-CoA + Reduced electron-transferring flavoprotein + CO2 (R02488, EC 1.3.8.6). Catalysed by glutaryl-CoA dehydrogenase: EHF32_13980.
- Isochorismate <=> 2-Succinyl-5-enolpyruvyl-6-hydroxy-3-cyclohexene-1-carboxylate. Isochorismate + 2-Oxoglutarate <=> 2-Succinyl-5-enolpyruvyl-6-hydroxy-3-cyclohexene-1-carboxylate + CO2 (R08165, EC 2.2.1.9). Catalysed by 2-succinyl-5-enolpyruvyl-6-hydroxy-3-cyclohexene-1-carboxylate synthase: menD (EHF32_09275).
- 5-Aminolevulinate <=> Porphobilinogen. 2 5-Aminolevulinate <=> Porphobilinogen + 2 H2O (R00036, EC 4.2.1.24). Catalysed by porphobilinogen synthase: hemB (EHF32_14180).
- Uroporphyrinogen III <=> Coproporphyrinogen III. Uroporphyrinogen III <=> Coproporphyrinogen III + 4 CO2 (R03197, EC 4.1.1.37). Catalysed by uroporphyrinogen decarboxylase: hemE (EHF32_14220).
- Protoporphyrinogen IX <=> Protoporphyrin. Protoporphyrinogen IX + 3 Oxygen <=> Protoporphyrin + 3 Hydrogen peroxide (R03222, EC 1.3.3.4). Catalysed by protoporphyrinogen/coproporphyrinogen III oxidase: hemG (EHF32_14215).
- Glycolate + Oxygen <=> Glyoxylate + Hydrogen peroxide (R00475, EC 1.1.3.15). Catalysed by glycolate dehydrogenase FAD-linked subunit: EHF32_00405.
- 3-Ketoglutaryl-[acp] methyl ester <=> 3-Hydroxyglutaryl-[acp] methyl ester. 3-Ketoglutaryl-[acp] methyl ester + NADPH + H+ <=> 3-Hydroxyglutaryl-[acp] methyl ester + NADP+ (R10116, EC 1.1.1.100). Catalysed by 3-oxoacyl-[acyl-carrier protein] reductase: EHF32_04640.
- 3-Ketopimeloyl-[acp] methyl ester <=> 3-Hydroxypimeloyl-[acp] methyl ester. 3-Ketopimeloyl-[acp] methyl ester + NADPH + H+ <=> 3-Hydroxypimeloyl-[acp] methyl ester + NADP+ (R10120, EC 1.1.1.100). Catalysed by 3-oxoacyl-[acyl-carrier protein] reductase: EHF32_04640.
- Guanosine <=> alpha-D-Ribose 1-phosphate. Guanosine + Orthophosphate <=> Guanine + alpha-D-Ribose 1-phosphate (R02147, EC 2.4.2.15). Catalysed by guanosine phosphorylase: EHF32_11800.
- GTP <=> 2,5-Diamino-6-(5-phospho-D-ribosylamino)pyrimidin-4(3H)-one. GTP + 4 H2O <=> Formate + 2,5-Diamino-6-(5-phospho-D-ribosylamino)pyrimidin-4(3H)-one + 2 Orthophosphate (R00425, EC 3.5.4.25). Catalysed by 3,4-dihydroxy 2-butanone 4-phosphate synthase / GTP cyclohydrolase II: ribA (EHF32_00545).
- 2,5-Diamino-6-(5-phospho-D-ribosylamino)pyrimidin-4(3H)-one <=> 5-Amino-6-(5'-phosphoribosylamino)uracil. 2,5-Diamino-6-(5-phospho-D-ribosylamino)pyrimidin-4(3H)-one + H2O <=> 5-Amino-6-(5'-phosphoribosylamino)uracil + Ammonia (R03459, EC 3.5.4.26). Catalysed by diaminohydroxyphosphoribosylaminopyrimidine deaminase / 5-amino-6-(5-phosphoribosylamino)uracil reductase: ribD (EHF32_00555).
- 5-Amino-6-(5'-phosphoribosylamino)uracil <=> 5-Amino-6-(5'-phospho-D-ribitylamino)uracil. 5-Amino-6-(5'-phospho-D-ribitylamino)uracil + NADP+ <=> 5-Amino-6-(5'-phosphoribosylamino)uracil + NADPH + H+ (R03458, EC 1.1.1.193). Catalysed by diaminohydroxyphosphoribosylaminopyrimidine deaminase / 5-amino-6-(5-phosphoribosylamino)uracil reductase: ribD.
- D-Ribulose 5-phosphate <=> L-3,4-Dihydroxybutan-2-one 4-phosphate. D-Ribulose 5-phosphate <=> L-3,4-Dihydroxybutan-2-one 4-phosphate + Formate (R07281, EC 4.1.99.12). Catalysed by 3,4-dihydroxy 2-butanone 4-phosphate synthase / GTP cyclohydrolase II: ribA.
- 4-Amino-5-hydroxymethyl-2-methylpyrimidine diphosphate + 2-(2-Carboxy-4-methylthiazol-5-yl)ethyl phosphate <=> Thiamin monophosphate. 4-Amino-5-hydroxymethyl-2-methylpyrimidine diphosphate + 2-(2-Carboxy-4-methylthiazol-5-yl)ethyl phosphate <=> Thiamin monophosphate + Diphosphate + CO2 (R10712, EC 2.5.1.3). Catalysed by thiamine-phosphate pyrophosphorylase: thiE (EHF32_02585).
- Thiamin monophosphate <=> Thiamin diphosphate. ATP + Thiamin monophosphate <=> ADP + Thiamin diphosphate (R00617, EC 2.7.4.16). Catalysed by thiamine-monophosphate kinase: thiL (EHF32_05415).
- Demethylmenaquinol <=> Menaquinol. Demethylmenaquinol + S-Adenosyl-L-methionine <=> Menaquinol + S-Adenosyl-L-homocysteine (R09736, EC 2.1.1.163). Catalysed by demethylmenaquinone methyltransferase / 2-methoxy-6-polyprenyl-1,4-benzoquinol methylase: EHF32_09265.
- 2-Methoxy-6-all-trans-polyprenyl-1,4-benzoquinol <=> 5-Methoxy-2-methyl-3-(all-trans-polyprenyl)benzene-1,4-diol. S-Adenosyl-L-methionine + 2-Methoxy-6-all-trans-polyprenyl-1,4-benzoquinol <=> S-Adenosyl-L-homocysteine + 5-Methoxy-2-methyl-3-(all-trans-polyprenyl)benzene-1,4-diol (R09737, EC 2.1.1.201). Catalysed by demethylmenaquinone methyltransferase / 2-methoxy-6-polyprenyl-1,4-benzoquinol methylase: EHF32_09265.
- meso-2,6-Diaminoheptanedioate <=> L-Lysine. meso-2,6-Diaminoheptanedioate <=> L-Lysine + CO2 (R00451, EC 4.1.1.20). Catalysed by diaminopimelate decarboxylase: lysA (EHF32_01375).
- D-Xylulose <=> D-Xylulose 5-phosphate. ATP + D-Xylulose <=> ADP + D-Xylulose 5-phosphate (R01639, EC 2.7.1.17). Catalysed by xylulokinase: xylB (EHF32_10455).
- 2,3,4,5-Tetrahydrodipicolinate <=> N-Succinyl-2-L-amino-6-oxoheptanedioate. Succinyl-CoA + 2,3,4,5-Tetrahydrodipicolinate + H2O <=> CoA + N-Succinyl-2-L-amino-6-oxoheptanedioate (R04365, EC 2.3.1.117). Catalysed by 2,3,4,5-tetrahydropyridine-2,6-dicarboxylate N-succinyltransferase: dapD (EHF32_06380).
- O-Succinyl-L-homoserine <=> L-Cystathionine. O-Succinyl-L-homoserine + L-Cysteine <=> L-Cystathionine + Succinate (R03260, EC 2.5.1.48). Catalysed by cystathionine gamma-synthase: EHF32_15025.
- L-Cystathionine <=> L-Homocysteine. L-Cystathionine + H2O <=> L-Homocysteine + Ammonia + Pyruvate (R01286, EC 4.4.1.13). Catalysed by cysteine-S-conjugate beta-lyase: EHF32_04690.
- Coproporphyrinogen III <=> Coproporphyrin III. Coproporphyrinogen III + 3 Oxygen <=> Coproporphyrin III + 3 Hydrogen peroxide (R04178, EC 1.3.3.15). Catalysed by protoporphyrinogen/coproporphyrinogen III oxidase: hemG.
- (2S,3R)-3-Hydroxybutane-1,2,3-tricarboxylate <=> Succinate. (2S,3R)-3-Hydroxybutane-1,2,3-tricarboxylate <=> Pyruvate + Succinate (R00409, EC 4.1.3.30). Catalysed by isocitrate/methylisocitrate lyase: aceA; methylisocitrate lyase: prpB (EHF32_14500).
- 4-Methyl-2-oxopentanoate + Thiamin diphosphate <=> 3-Methyl-1-hydroxybutyl-ThPP + CO2 (R07601, EC 1.2.4.4). Catalysed by 2-oxoisovalerate dehydrogenase E1 component subunit beta: EHF32_12990.
- 3-Methyl-1-hydroxybutyl-ThPP + Enzyme N6-(lipoyl)lysine <=> [Dihydrolipoyllysine-residue (2-methylpropanoyl)transferase] S-(3-methylbutanoyl)dihydrolipoyllysine + Thiamin diphosphate (R07602, EC 1.2.4.4). Catalysed by 2-oxoisovalerate dehydrogenase E1 component subunit beta: EHF32_12990.
- D-Mannose 1-phosphate <=> GDP-mannose. GTP + D-Mannose 1-phosphate <=> Diphosphate + GDP-mannose (R00885, EC 2.7.7.13). Catalysed by mannose-1-phosphate guanylyltransferase: EHF32_00620.
- D-Glyceraldehyde 3-phosphate + Pyruvate <=> 1-Deoxy-D-xylulose 5-phosphate. Pyruvate + D-Glyceraldehyde 3-phosphate <=> 1-Deoxy-D-xylulose 5-phosphate + CO2 (R05636, EC 2.2.1.7). Catalysed by 1-deoxy-D-xylulose-5-phosphate synthase: dxs (EHF32_03930).
- Oxaloacetate <=> L-Aspartate. L-Aspartate + 2-Oxoglutarate <=> Oxaloacetate + L-Glutamate (R00355, EC 2.6.1.1). Catalysed by aspartate aminotransferase: EHF32_08985.
- Pyruvate <=> L-Alanine. L-Alanine + 2-Oxoglutarate <=> Pyruvate + L-Glutamate (R00258, EC 2.6.1.2). Catalysed by alanine-synthesizing transaminase: EHF32_01035.
- 3-Dehydroquinate <=> 3-Dehydroshikimate. 3-Dehydroquinate <=> 3-Dehydroshikimate + H2O (R03084, EC 4.2.1.10). Catalysed by 3-dehydroquinate dehydratase II: aroQ (EHF32_04210).
- Shikimate 3-phosphate <=> 5-O-(1-Carboxyvinyl)-3-phosphoshikimate. Phosphoenolpyruvate + Shikimate 3-phosphate <=> Orthophosphate + 5-O-(1-Carboxyvinyl)-3-phosphoshikimate (R03460, EC 2.5.1.19). Catalysed by 3-phosphoshikimate 1-carboxyvinyltransferase: aroA (EHF32_01090).
- 5-O-(1-Carboxyvinyl)-3-phosphoshikimate <=> Chorismate. 5-O-(1-Carboxyvinyl)-3-phosphoshikimate <=> Chorismate + Orthophosphate (R01714, EC 4.2.3.5). Catalysed by chorismate synthase: EHF32_04195.
- D-Glucose 1-phosphate <=> UDP-glucose. UTP + D-Glucose 1-phosphate <=> Diphosphate + UDP-glucose (R00289, EC 2.7.7.9). Catalysed by UTP--glucose-1-phosphate uridylyltransferase: galU (EHF32_07520), galU (EHF32_15095).
- (R)-5-Diphosphomevalonate <=> Isopentenyl diphosphate. ATP + (R)-5-Diphosphomevalonate <=> ADP + Orthophosphate + Isopentenyl diphosphate + CO2 (R01121, EC 4.1.1.33). Catalysed by diphosphomevalonate decarboxylase: mvaD (EHF32_04265).
- Adenosine <=> Inosine. Adenosine + H2O <=> Inosine + Ammonia (R01560, EC 3.5.4.4). Catalysed by adenosine deaminase: EHF32_00655.
- Thiamin monophosphate <=> Thiamine. Thiamin monophosphate + H2O <=> Thiamine + Orthophosphate (R02135, EC 3.1.3.100). Catalysed by ribosome biogenesis GTPase / thiamine phosphate phosphatase: rsgA (EHF32_01085).
- 5,6-Dihydrouracil <=> 3-Ureidopropionate. 5,6-Dihydrouracil + H2O <=> 3-Ureidopropionate (R02269, EC 3.5.2.2). Catalysed by dihydropyrimidinase: hydA (EHF32_10280).
- (R)-5,6-Dihydrothymine <=> (R)-3-Ureidoisobutyrate. (R)-5,6-Dihydrothymine + H2O <=> (R)-3-Ureidoisobutyrate (R03055, EC 3.5.2.2). Catalysed by dihydropyrimidinase: hydA.
- (S)-Dihydroorotate <=> Orotate. (S)-Dihydroorotate + Quinone <=> Orotate + Hydroquinone (R01868, EC 1.3.5.2). Catalysed by dihydroorotate dehydrogenase: EHF32_02990.
- Orotidine 5'-phosphate <=> UMP. Orotidine 5'-phosphate <=> UMP + CO2 (R00965, EC 4.1.1.23). Catalysed by orotidine-5'-phosphate decarboxylase: pyrF (EHF32_04305).
- Urate <=> 5-Hydroxyisourate. Urate + NADH + H+ + Oxygen <=> 5-Hydroxyisourate + NAD+ + H2O (R09514, EC 1.14.13.113). Catalysed by FAD-dependent urate hydroxylase: hpxO (EHF32_03035).
- 5-Hydroxyisourate <=> 5-Hydroxy-2-oxo-4-ureido-2,5-dihydro-1H-imidazole-5-carboxylate. 5-Hydroxyisourate + H2O <=> 5-Hydroxy-2-oxo-4-ureido-2,5-dihydro-1H-imidazole-5-carboxylate (R06601, EC 3.5.2.17). Catalysed by 5-hydroxyisourate hydrolase: uraH (EHF32_11970).
- (S)-Allantoin <=> Allantoate. (S)-Allantoin + H2O <=> Allantoate (R02425, EC 3.5.2.5). Catalysed by allantoinase: allB (EHF32_11960).
- dUMP <=> dTMP. 5,10-Methylenetetrahydrofolate + dUMP + NADPH + H+ <=> Tetrahydrofolate + dTMP + NADP+ (R06613, EC 2.1.1.148). Catalysed by thymidylate synthase (FAD): EHF32_01985.
- N-(5-Phospho-D-ribosyl)anthranilate <=> 1-(2-Carboxyphenylamino)-1-deoxy-D-ribulose 5-phosphate (R03509, EC 5.3.1.24). Catalysed by phosphoribosyl isomerase A: priA.
- 1-(2-Carboxyphenylamino)-1-deoxy-D-ribulose 5-phosphate <=> Indoleglycerol phosphate. 1-(2-Carboxyphenylamino)-1-deoxy-D-ribulose 5-phosphate <=> Indoleglycerol phosphate + CO2 + H2O (R03508, EC 4.1.1.48). Catalysed by indole-3-glycerol phosphate synthase: trpC (EHF32_04375).
- L-Tyrosine <=> 3-(4-Hydroxyphenyl)pyruvate. L-Tyrosine + 2-Oxoglutarate <=> 3-(4-Hydroxyphenyl)pyruvate + L-Glutamate (R00734, EC 2.6.1.1). Catalysed by aspartate aminotransferase: EHF32_08985.
- L-Aspartate <=> Iminoaspartate. L-Aspartate + Oxygen <=> Iminoaspartate + Hydrogen peroxide (R00481, EC 1.4.3.16). Catalysed by L-aspartate oxidase: nadB (EHF32_06505).
- Iminoaspartate <=> Quinolinate. Quinolinate + 2 H2O + Orthophosphate <=> Iminoaspartate + Glycerone phosphate (R04292, EC 2.5.1.72). Catalysed by quinolinate synthase: nadA (EHF32_06500).
- (R)-Pantoate + beta-Alanine <=> Pantothenate. ATP + (R)-Pantoate + beta-Alanine <=> AMP + Diphosphate + Pantothenate (R02473, EC 6.3.2.1). Catalysed by pantoate--beta-alanine ligase: panC (EHF32_11130).
- GTP <=> (8S)-3',8-Cyclo-7,8-dihydroguanosine 5'-triphosphate. GTP + S-Adenosyl-L-methionine + Reduced acceptor <=> (8S)-3',8-Cyclo-7,8-dihydroguanosine 5'-triphosphate + 5'-Deoxyadenosine + L-Methionine + Acceptor (R09394, EC 4.1.99.22). Catalysed by GTP 3',8-cyclase: moaA (EHF32_08530).
- (8S)-3',8-Cyclo-7,8-dihydroguanosine 5'-triphosphate <=> Precursor Z. (8S)-3',8-Cyclo-7,8-dihydroguanosine 5'-triphosphate + H2O <=> Precursor Z + Diphosphate (R11372, EC 4.6.1.17). Catalysed by cyclic pyranopterin monophosphate synthase: moaC (EHF32_08595).
- L-Glutamate + L-Cysteine <=> gamma-L-Glutamyl-L-cysteine. ATP + L-Glutamate + L-Cysteine <=> ADP + Orthophosphate + gamma-L-Glutamyl-L-cysteine (R00894, EC 6.3.2.2). Catalysed by glutamate---cysteine ligase / carboxylate-amine ligase: EHF32_05320.
- GMP <=> GDP. ATP + GMP <=> ADP + GDP (R00332, EC 2.7.4.8). Catalysed by guanylate kinase: EHF32_04310.
- L-Glutamate <=> L-Glutamyl 5-phosphate. ATP + L-Glutamate <=> ADP + L-Glutamyl 5-phosphate (R00239, EC 2.7.2.11). Catalysed by glutamate 5-kinase: proB (EHF32_03295).
- (R)-2-Methylmalate <=> 2-Methylmaleate. (R)-2-Methylmalate <=> 2-Methylmaleate + H2O (R03896, EC 4.2.1.35). Catalysed by 3-isopropylmalate/(R)-2-methylmalate dehydratase large subunit: leuC; 3-isopropylmalate/(R)-2-methylmalate dehydratase small subunit: leuD.
- 2-Methylmaleate <=> D-erythro-3-Methylmalate. 2-Methylmaleate + H2O <=> D-erythro-3-Methylmalate (R03898, EC 4.2.1.35). Catalysed by 3-isopropylmalate/(R)-2-methylmalate dehydratase large subunit: leuC; 3-isopropylmalate/(R)-2-methylmalate dehydratase small subunit: leuD.
- L-Ornithine <=> L-Glutamate 5-semialdehyde. L-Ornithine + 2-Oxoglutarate <=> L-Glutamate 5-semialdehyde + L-Glutamate (R00667, EC 2.6.1.13). Catalysed by ornithine--oxo-acid transaminase: rocD (EHF32_14565).
- 4-Amino-5-hydroxymethyl-2-methylpyrimidine diphosphate + 4-Methyl-5-(2-phosphooxyethyl)thiazole <=> Thiamin monophosphate. 4-Amino-5-hydroxymethyl-2-methylpyrimidine diphosphate + 4-Methyl-5-(2-phosphooxyethyl)thiazole <=> Diphosphate + Thiamin monophosphate (R03223, EC 2.5.1.3). Catalysed by thiamine-phosphate pyrophosphorylase: thiE.
- O-Phospho-L-serine <=> L-Serine. O-Phospho-L-serine + H2O <=> L-Serine + Orthophosphate (R00582, EC 3.1.3.3). Catalysed by phosphoserine phosphatase: serB (EHF32_04630).
- Prephenate <=> Phenylpyruvate. Prephenate <=> Phenylpyruvate + H2O + CO2 (R01373, EC 4.2.1.51). Catalysed by prephenate dehydratase: pheA (EHF32_14720).
- Phenylpyruvate <=> L-Phenylalanine. L-Phenylalanine + 2-Oxoglutarate <=> Phenylpyruvate + L-Glutamate (R00694, EC 2.6.1.1). Catalysed by aspartate aminotransferase: EHF32_08985.
- 4-Aminobutanoate <=> Succinate semialdehyde. 4-Aminobutanoate + 2-Oxoglutarate <=> Succinate semialdehyde + L-Glutamate (R01648, EC 2.6.1.19). Catalysed by 4-aminobutyrate aminotransferase / (S)-3-amino-2-methylpropionate transaminase / 5-aminovalerate transaminase: gabT.
- L-Arogenate <=> L-Phenylalanine. L-Arogenate <=> L-Phenylalanine + H2O + CO2 (R00691, EC 4.2.1.51). Catalysed by prephenate dehydratase: pheA.
- D-Ribose 5-phosphate + D-Glyceraldehyde 3-phosphate + L-Glutamine <=> Pyridoxal phosphate. D-Ribose 5-phosphate + D-Glyceraldehyde 3-phosphate + L-Glutamine <=> Pyridoxal phosphate + L-Glutamate + 3 H2O + Orthophosphate (R10089, EC 4.3.3.6). Catalysed by pyridoxal 5'-phosphate synthase pdxS subunit: pdxS (EHF32_04090); pyridoxal 5'-phosphate synthase pdxT subunit: pdxT (EHF32_04095).
- 2-Oxoadipate <=> Glutaryl-CoA. 2-Oxoadipate + CoA + NAD+ <=> Glutaryl-CoA + CO2 + NADH + H+ (R01933, EC 1.2.1.-). Catalysed by dihydrolipoyl dehydrogenase: lpdA.
- 3-Oxostearoyl-[acp] <=> (3R)-3-Hydroxyoctadecanoyl-[acyl-carrier protein]. 3-Oxostearoyl-[acp] + NADPH + H+ <=> (3R)-3-Hydroxyoctadecanoyl-[acyl-carrier protein] + NADP+ (R07763, EC 1.1.1.100). Catalysed by 3-oxoacyl-[acyl-carrier protein] reductase: EHF32_04640.
- Octanoic acid <=> [Lipoyl-carrier protein E2]-N6-octanoyl-L-lysine. ATP + Octanoic acid + Lipoyl-carrier protein E2 <=> [Lipoyl-carrier protein E2]-N6-octanoyl-L-lysine + AMP + Diphosphate (R12429, EC 6.3.1.20). Catalysed by lipoate---protein ligase: EHF32_14605.
- 3-Oxopropanoate <=> beta-Alanine. beta-Alanine + 2-Oxoglutarate <=> 3-Oxopropanoate + L-Glutamate (R00908, EC 2.6.1.19). Catalysed by 4-aminobutyrate aminotransferase / (S)-3-amino-2-methylpropionate transaminase / 5-aminovalerate transaminase: gabT.
- Fumarate <=> L-Aspartate. L-Aspartate <=> Fumarate + Ammonia (R00490, EC 4.3.1.1). Catalysed by aspartate ammonia-lyase: EHF32_01790.
- L-Glutamate <=> L-Glutamine. L-Glutamine + H2O <=> L-Glutamate + Ammonia (R00256, EC 3.5.1.2, 6.3.5.5). Catalysed by carbamoyl-phosphate synthase large subunit: EHF32_04300; carbamoyl-phosphate synthase small subunit: EHF32_04295; phosphoribosylformylglycinamidine synthase subunit PurQ / glutaminase: purQ.
- (4R)-4-Hydroxy-2-oxoglutarate <=> L-erythro-4-Hydroxyglutamate. L-erythro-4-Hydroxyglutamate + 2-Oxoglutarate <=> (4R)-4-Hydroxy-2-oxoglutarate + L-Glutamate (R05052, EC 2.6.1.1). Catalysed by aspartate aminotransferase: EHF32_08985.
- Glyoxylate <=> Glycolate. Glycolate + Acceptor <=> Glyoxylate + Reduced acceptor (R00476, EC 1.1.99.14). Catalysed by glycolate dehydrogenase FAD-linked subunit: EHF32_00405.
- Pyridoxine <=> Pyridoxine phosphate. ATP + Pyridoxine <=> ADP + Pyridoxine phosphate (R01909, EC 2.7.1.35). Catalysed by pyridoxine kinase: pdxY (EHF32_04080).
- Acetaldehyde <=> Acetate. Acetaldehyde + NADP+ + H2O <=> Acetate + NADPH + H+ (R00711, EC 1.2.1.-). Catalysed by aldehyde dehydrogenase: EHF32_12680.
- Acetyl phosphate <=> Acetate. Acetyl phosphate + H2O <=> Acetate + Orthophosphate (R00317, EC 3.6.1.7). Catalysed by acylphosphatase: EHF32_08795.
- Pyruvate <=> Acetyl-CoA. Pyruvate + CoA + NAD+ <=> Acetyl-CoA + CO2 + NADH + H+ (R00209, EC 1.2.1.104). Catalysed by pyruvate dehydrogenase E1 component: aceE (EHF32_03670); dihydrolipoyl dehydrogenase: lpdA; pyruvate dehydrogenase E2 component (dihydrolipoyllysine-residue acetyltransferase): sucB (EHF32_03825).
- Pyruvate <=> Acetyl-CoA. Acetyl-CoA + Formate <=> CoA + Pyruvate (R00212, EC 2.3.1.54). Catalysed by formate C-acetyltransferase: pflB (EHF32_01575).
- Pyruvate <=> L-Cysteine. L-Cysteine + H2O <=> Hydrogen sulfide + Pyruvate + Ammonia (R00782, EC 4.4.1.13). Catalysed by cysteine-S-conjugate beta-lyase: EHF32_04690.
- L-Cystine <=> Thiocysteine. L-Cystine + H2O <=> Pyruvate + Ammonia + Thiocysteine (R02408, EC 4.4.1.13). Catalysed by cysteine-S-conjugate beta-lyase: EHF32_04690.
- L-Cysteate <=> 3-Sulfopyruvate. L-Cysteate + 2-Oxoglutarate <=> 3-Sulfopyruvate + L-Glutamate (R02433, EC 2.6.1.1). Catalysed by aspartate aminotransferase: EHF32_08985.

Name of this pathway: Metabolic pathways - Microbacterium sp. RG1
KEGG pathway mice01100
